Cardiolipin Biosynthesis CL(20:5(5Z,8Z,11Z,14Z,17Z)/22:6(4Z,7Z,10Z,13Z,16Z,19Z)/20:5(5Z,8Z,11Z,14Z,17Z)/20:2(11Z,14Z)) (SMP0287475)

Organism: Homo sapiens
Category: Metabolite Pathway / Metabolic

Description:
Cardiolipin (CL) is an important component of the inner mitochondrial membrane where it constitutes about 20% of the total lipid composition. It is essential for the optimal function of numerous enzymes that are involved in mitochondrial energy metabolism (Wikipedia). Cardiolipin biosynthesis occurs mainly in the mitochondria, but there also exists an alternative synthesis route for CDP-diacylglycerol that takes place in the endoplasmic reticulum. This second route may supplement this pathway. All membrane-localized enzymes are coloured dark green in the image. First, dihydroxyacetone phosphate (or glycerone phosphate) from glycolysis is used by the cytosolic enzyme glycerol-3-phosphate dehydrogenase [NAD(+)] to synthesize sn-glycerol 3-phosphate. Second, the mitochondrial outer membrane enzyme glycerol-3-phosphate acyltransferase esterifies an acyl-group to the sn-1 position of sn-glycerol 3-phosphate to form 1-acyl-sn-glycerol 3-phosphate (lysophosphatidic acid or LPA). Third, the enzyme 1-acyl-sn-glycerol-3-phosphate acyltransferase converts LPA into phosphatidic acid (PA or 1,2-diacyl-sn-glycerol 3-phosphate) by esterifying an acyl-group to the sn-2 position of the glycerol backbone. PA is then transferred to the inner mitochondrial membrane to continue cardiolipin synthesis. Fourth, magnesium-dependent phosphatidate cytidylyltransferase catalyzes the conversion of PA into CDP-diacylglycerol. Fifth, CDP-diacylglycerol--glycerol-3-phosphate 3-phosphatidyltransferase synthesizes phosphatidylglycerophosphate (PGP). Sixth, phosphatidylglycerophosphatase and protein-tyrosine phosphatase dephosphorylates PGP to form phosphatidylglycerol (PG). Last, cardiolipin synthase catalyzes the synthesis of cardiolipin by transferring a phosphatidyl group from a second CDP-diacylglycerol to PG. It requires a divalent metal cation cofactor.

Proteins:
Glycerol-3-phosphate dehydrogenase [NAD(+)], cytoplasmic (GPD1, P21695); 1-Acyl-sn-glycerol-3-phosphate acyltransferase epsilon (AGPAT5, Q9NUQ2); Phosphatidate cytidylyltransferase 2 (CDS2, O95674); CDP-diacylglycerol--glycerol-3-phosphate 3-phosphatidyltransferase, mitochondrial (PGS1, Q32NB8); Phosphatidylglycerophosphatase and protein-tyrosine phosphatase 1 (PTPMT1, Q8WUK0); Cardiolipin synthase (CRLS1, Q9UJA2); Glycerol-3-phosphate acyltransferase

Genes in the diagram:
GPAM

Metabolites:
Coenzyme A; Cytidine monophosphate; Cytidine triphosphate; Dihydroxyacetone phosphate; Docosahexaenoyl-CoA; Eicosapentaenoyl-CoA; Glycerol 3-phosphate; Hydrogen Ion; LysoPA(20:5(5Z,8Z,11Z,14Z,17Z)/0:0); NAD; NADH; PA(20:5(5Z,8Z,11Z,14Z,17Z)/22:6(4Z,7Z,10Z,13Z,16Z,19Z)); PG(16:0/16:0); Phosphate; Pyrophosphate; Water

Reactions among these elements:
1. Dihydroxyacetone phosphate + NADH => Glycerol 3-phosphate + NAD; catalyst: Glycerol-3-phosphate dehydrogenase [NAD(+)], cytoplasmic (GPD1)
2. Eicosapentaenoyl-CoA + Glycerol 3-phosphate => Coenzyme A + LysoPA(20:5(5Z,8Z,11Z,14Z,17Z)/0:0); catalyst: Glycerol-3-phosphate acyltransferase (GPAM)
3. LysoPA(20:5(5Z,8Z,11Z,14Z,17Z)/0:0) + Docosahexaenoyl-CoA => Coenzyme A + PA(20:5(5Z,8Z,11Z,14Z,17Z)/22:6(4Z,7Z,10Z,13Z,16Z,19Z)); catalyst: 1-Acyl-sn-glycerol-3-phosphate acyltransferase epsilon

References:
PMID 16678169, PMID 21173190, PMID 22409430, PMID 18238778, PMID 16460752, PMID 24549054, PMID 7772607, PMID 14702039, PMID 17974005